Cecum.out.p_ctg.gfa.seq.fa.len.circular.fa.045 (ParkinsonLab/ChickenGIT_modeling): limonene degradation IV (anaerobic)
Organism: an organism or community that the file does not name
23 reactions and 2 genes.

reaction | equation | compartment | EC | gene rule | PMID
2,5-dioxopentanoate:NADP+ 5-oxidoreductase | H2O + NADP + 2,5-Dioxopentanoate <-> 2 H+ + NADPH + 2-Oxoglutarate | cytosol | 1.2.1.26 | Cecum_out_p_ctg_gfa_seq_fa_len_circular__1159618_1158191 | -
Acetaldehyde:NAD+ oxidoreductase | H2O + NAD + Acetaldehyde -> 2 H+ + NADH + Acetate | cytosol | 1.2.1.3, 1.1.1.70 | Cecum_out_p_ctg_gfa_seq_fa_len_circular__1159618_1158191 | -
3-aminopropanal:NAD+ oxidoreductase | 2 H+ + NADH + beta-Alanine <-> H2O + NAD + 3-Aminopropanal | cytosol | 1.2.1.19, 1.5.1.35 | Cecum_out_p_ctg_gfa_seq_fa_len_circular__1159618_1158191 | -
D-Glyceraldehyde:NAD+ oxidoreductase | H2O + NAD + D-Glyceraldehyde -> 2 H+ + NADH + Glycerate | cytosol | 1.2.1.3, 1.1.1.70 | Cecum_out_p_ctg_gfa_seq_fa_len_circular__1159618_1158191 | -
4-Aminobutyraldehyde:NAD+ oxidoreductase | H2O + NADP + 4-Aminobutanal -> 2 H+ + NADPH + GABA | cytosol | 1.2.1.3, 1.1.1.70 | Cecum_out_p_ctg_gfa_seq_fa_len_circular__1159618_1158191 | -
4-aminobutanal:NAD+ 1-oxidoreductase | H2O + NAD + 4-Aminobutanal -> 2 H+ + NADH + GABA | cytosol | 1.2.1.19, 1.5.1.35 | Cecum_out_p_ctg_gfa_seq_fa_len_circular__1159618_1158191 | -
Indole-3-acetaldehyde:NAD+ oxidoreductase | H2O + NAD + Indoleacetaldehyde <-> 2 H+ + NADH + Indoleacetate | cytosol | 1.2.1.3, 1.1.1.70 | Cecum_out_p_ctg_gfa_seq_fa_len_circular__1159618_1158191 | -
2-Propyn-1-al:NAD+ oxidoreductase | H2O + NAD + 2-Propyn-1-al <-> 2 H+ + NADH + Propynoate | cytosol | 1.2.1.3, 1.1.1.70 | Cecum_out_p_ctg_gfa_seq_fa_len_circular__1159618_1158191 | -
D-Glucuronolactone:NAD+ oxidoreductase | 2 H2O + NAD + Glucurone -> 3 H+ + NADH + D-Glucarate | cytosol | 1.2.1.3, 1.1.1.70 | Cecum_out_p_ctg_gfa_seq_fa_len_circular__1159618_1158191 | -
4-Trimethylammoniobutanal:NAD+ 1-oxidoreductase | H2O + NAD + 4-Trimethylammoniobutanal <-> 2 H+ + NADH + gamma-butyrobetaine | cytosol | 1.2.1.3, 1.1.1.70 | Cecum_out_p_ctg_gfa_seq_fa_len_circular__1159618_1158191 | -
3,4-Dihydroxyphenylacetaldehyde:NAD+ oxidoreductase | H2O + NAD + Protocatechuatealdehyde <-> 2 H+ + NADH + Homoprotocatechuate | cytosol | 1.2.1.29 | Cecum_out_p_ctg_gfa_seq_fa_len_circular__1159669_1158287 | -
(S)-Methylmalonate semialdehyde:NAD+ oxidoreductase | H2O + NAD + 3-Oxo-2-methylpropanoate <-> 2 H+ + NADH + Methylmalonate | cytosol | 1.2.1.3, 1.1.1.70 | Cecum_out_p_ctg_gfa_seq_fa_len_circular__1159618_1158191 | -
Imidazole acetaldehyde:NAD+ oxidoreductase | H2O + NAD + Imidazole acetaldehyde <-> 2 H+ + NADH + 4-Imidazoleacetate | cytosol | 1.2.1.3, 1.1.1.70 | Cecum_out_p_ctg_gfa_seq_fa_len_circular__1159618_1158191 | -
3alpha,7alpha-Dihydroxy-5beta-cholestan-26-al:NAD+ oxidoreductase | H2O + NAD + 3alpha,7alpha-Dihydroxy-5beta-cholestan-26-al <-> 2 H+ + NADH + 3alpha,7alpha-Dihydroxy-5beta-cholestanate | cytosol | 1.2.1.3, 1.1.1.70 | Cecum_out_p_ctg_gfa_seq_fa_len_circular__1159618_1158191 | -
3,4-Dihydroxymandelaldehyde:NAD+ oxidoreductase | H2O + NAD + 3,4-Dihydroxymandelaldehyde <-> 2 H+ + NADH + Dihydroxymandelic acid | cytosol | 1.2.1.3, 1.1.1.70 | Cecum_out_p_ctg_gfa_seq_fa_len_circular__1159618_1158191 | -
3-Methoxy-4-hydroxyphenylglycolaldehyde:NAD+ oxidoreductase | H2O + NAD + 3-Methoxy-4-hydroxyphenylglycolaldehyde <-> 2 H+ + NADH + Vanillylmandelic acid | cytosol | 1.2.1.3, 1.1.1.70 | Cecum_out_p_ctg_gfa_seq_fa_len_circular__1159618_1158191 | -
5-Hydroxyindoleacetaldehyde:NAD+ oxidoreductase | H2O + NAD + 5-Hydroxyindoleacetaldehyde <-> 2 H+ + NADH + 5-Hydroxyindoleacetate | cytosol | 1.2.1.3, 1.1.1.70 | Cecum_out_p_ctg_gfa_seq_fa_len_circular__1159618_1158191 | -
N4-Acetylaminobutanal:NAD+ oxidoreductase | H2O + NAD + N4-Acetylaminobutanal <-> 2 H+ + NADH + 4-Acetamidobutanoate | cytosol | 1.2.1.3, 1.1.1.70 | Cecum_out_p_ctg_gfa_seq_fa_len_circular__1159618_1158191 | -
Chloroacetaldehyde:NAD+ oxidoreductase | H2O + NAD + 2-Chloroethanal <-> 2 H+ + NADH + Chloroacetic acid | cytosol | 1.2.1.3, 1.1.1.70 | Cecum_out_p_ctg_gfa_seq_fa_len_circular__1159618_1158191 | -
Aldehyde:NAD+ oxidoreductase | H2O + NAD + Perillaldehyde <-> 2 H+ + NADH + Perillic acid | cytosol | 1.2.1.3, 1.1.1.70 | Cecum_out_p_ctg_gfa_seq_fa_len_circular__1159618_1158191 | -
1-octanal dehydrogenase (NAD+) | H2O + NAD + octanal <-> 2 H+ + NADH + octanoate | cytosol | 1.2.1.3, 1.1.1.70 | Cecum_out_p_ctg_gfa_seq_fa_len_circular__1159618_1158191 | -
fatty aldehyde dehydrogenase | H2O + NAD + 1-Octanal <-> 2 H+ + NADH + octanoate | cytosol | 1.2.1.3, 1.1.1.70 | Cecum_out_p_ctg_gfa_seq_fa_len_circular__1159618_1158191 | -
3-Butyn-1-al:NAD+ oxidoreductase | H2O + NAD + 3-Butyn-1-al <-> 2 H+ + NADH + 3-Butynoate | cytosol | 1.2.1.3, 1.1.1.70 | Cecum_out_p_ctg_gfa_seq_fa_len_circular__1159618_1158191 | -

Genes: Cecum_out_p_ctg_gfa_seq_fa_len_circular__1159618_1158191, Cecum_out_p_ctg_gfa_seq_fa_len_circular__1159669_1158287